61647.65 (emmamglass/ProbioticsAndWomensHealth): Propanoate metabolism
Organism: Pluralibacter gergoviae
14 reactions and 23 genes.
The model file names no subsystems; reactions are grouped by the subsystem or pathway that their identifiers have in BiGG, VMH, KEGG or MetaCyc, so a group may be only a fragment of its pathway.
The model names genes by KEGG entries, such as pge:LG71_11825. These are probably homologs, not this organism's own genes.

1. ATP:propanoate phosphotransferase (rxn28091_c), EC 2.7.2.1, 2.7.2.15
   Propionate + ATP ⇌ Propionyl phosphate + ADP  (cytosol)
   Genes: pge:LG71_11825 or achr:C2U31_11105

2. PTAALT-RXN (rxn28107_c), EC 2.3.1.-, 2.3.1.222, 2.3.1.8
   Phosphate + Propionyl-CoA ⇌ CoA + Propionyl phosphate  (cytosol)
   Genes: pge:LG71_11820 or rtg:NCTC13098_06494

3. Glycerone-Phosphate Phosphate-Lyase (Methylglyoxal-Forming) (rxn00748_c), EC 4.2.3.3
   Glycerone-phosphate → Phosphate + 2-Oxopropanal  (cytosol)
   Genes: pge:LG71_19750

4. R02528 (rxn26078_c), EC 1.1.1.-
   NADPH + H+ + 2-Oxopropanal ⇌ Acetol + NADP  (cytosol)
   Genes: pge:LG71_07680

5. 2-Hydroxybutyrate:NAD+ oxidoreductase (rxn00741_c), EC 1.1.1.27
   2-Hydroxybutyrate + NAD ⇌ NADH + H+ + 2-Oxobutyrate  (cytosol)
   Genes: bpar:BN117_4125

6. 2-Oxobutanoate formate lyase (rxn35425_c), EC 2.3.1.-, 2.3.1.54
   CoA + 2-Oxobutyrate ⇌ Formate + Propionyl-CoA  (cytosol)
   Genes: ebc:C2U52_07455 or pge:LG71_20025 or pge:LG71_20510 or pds:CAY62_10190

7. Propanoyl-Coa:Oxaloacetate C-Propanoyltransferase (rxn32739_c), EC 2.3.3.5, 4.1.3.31
   H2O + Oxaloacetate + Propionyl-CoA → 2-Methylcitrate + CoA + H+  (cytosol)
   Genes: pge:LG71_00505

8. 2-Hydroxybutane-1,2,3-tricarboxylate hydro-lyase (rxn33492_c), EC 4.2.1.79
   2-Methylcitrate ⇌ H2O + cis-2-Methylaconitate  (cytosol)
   Genes: pge:LG71_00500

9. 2-Methylisocitrate Dehydratase (rxn33789_c), EC 4.2.1.99
   cis-2-Methylaconitate + H2O ⇌ Methylisocitrate  (cytosol)
   Genes: pge:LG71_24475

10. (2S,3R)-3-Hydroxybutane-1,2,3-tricarboxylate pyruvate-lyase (rxn31866_c), EC 4.1.3.30
   Methylisocitrate ⇌ Pyruvate + Succinate  (cytosol)
   Genes: tro:trd_A0177 or pge:LG71_00510

11. Propanoate:CoA ligase (ADP-forming) (rxn00669_c), EC 6.2.1.13
   Propionate + ATP + CoA ⇌ ADP + Phosphate + Propionyl-CoA  (cytosol)
   Genes: tag:Tagg_0726

12. Propionyladenylate:Coa Propionyltransferase (rxn35424_c), EC 6.2.1.1, 6.2.1.17
   CoA + Propionyladenylate ⇌ AMP + H+ + Propionyl-CoA  (cytosol)
   Genes: lok:Loa_02491 or hyb:Q5W_03760 or pge:LG71_05880 or ebf:D782_1873

13. Propane-1,3-diol:NAD+ 1-oxidoreductase (rxn01710_c), EC 1.1.1.1, 1.1.1.202
   Propanal + NADH + H+ ⇌ Optal + NAD  (cytosol)
   Genes: pge:LG71_13170 or yel:LC20_02023

14. ATP:propanoate adenyltransferase (rxn35418_c), EC 6.2.1.1, 6.2.1.17
   ATP + Propionate → Propionyladenylate + PPi  (cytosol)
   Genes: lok:Loa_02491 or hyb:Q5W_03760 or pge:LG71_05880 or ebf:D782_1873

Genes: pge:LG71_11825, achr:C2U31_11105, pge:LG71_19750, bpar:BN117_4125, pge:LG71_24475, pge:LG71_00505, ebc:C2U52_07455, pge:LG71_20025, pge:LG71_20510, pds:CAY62_10190, pge:LG71_00500, tro:trd_A0177, pge:LG71_00510, pge:LG71_11820, rtg:NCTC13098_06494, pge:LG71_07680, tag:Tagg_0726, pge:LG71_13170, yel:LC20_02023, lok:Loa_02491, hyb:Q5W_03760, pge:LG71_05880, ebf:D782_1873